One subsystem of AGORA 1.03 Parabacteroides distasonis ATCC 8503, a genome-scale metabolic model of Parabacteroides distasonis ATCC 8503: 6 reactions and 7 genes.

- glycolaldehyde + Water + Nicotinamide adenine dinucleotide <-> glycolate + 2 proton + Nicotinamide adenine dinucleotide - reduced in the cytosol. Glycolaldehyde dehydrogenase, encoded by 435591.18.peg.2119.
- glyoxylate + proton + Nicotinamide adenine dinucleotide - reduced -> glycolate + Nicotinamide adenine dinucleotide in the cytosol. Glycolate dehydrogenase (NAD) (EC 1.1.1.26, 1.1.1.29, 1.1.1.79), encoded by 435591.18.peg.2993 and 435591.18.peg.2993.
- glyoxylate + proton + Nicotinamide adenine dinucleotide phosphate - reduced -> glycolate + Nicotinamide adenine dinucleotide phosphate in the cytosol. Glycolate Dehydrogenase (NADP) (EC 1.1.1.79), encoded by 435591.18.peg.2993 and 435591.18.peg.2993.
- 3-hydroxypyruvate <-> 2-Hydroxy-3-oxopropanoate in the cytosol. hydroxypyruvate isomerase (EC 5.3.1.22), encoded by 435591.18.peg.1680.
- proton + (S)-lactaldehyde + Nicotinamide adenine dinucleotide - reduced <-> (S)-propane-1,2-diol + Nicotinamide adenine dinucleotide in the cytosol. lacaldehyde reductase (S-propane-1,2-diol forming) (EC 1.1.1.77), no gene assigned.
- 2-phosphonatoglycolate(3-) + Water -> glycolate + hydrogenphosphate in the cytosol. Phosphoglycolate Phosphatase (EC 3.1.3.18), encoded by 435591.18.peg.2658 or 435591.18.peg.1239 or 435591.18.peg.3923 or 435591.18.peg.1223.

Genes: 435591.18.peg.2119, 435591.18.peg.2993, 435591.18.peg.1680, 435591.18.peg.2658, 435591.18.peg.1239, 435591.18.peg.3923, 435591.18.peg.1223

Subsystem: Glyoxylate and dicarboxylate metabolism